KBase model GCF_001886695.1: Propanoate metabolism
Organism: Aurantiacibacter gangjinensis
4 reactions and 2 genes.
The model file names no subsystems; reactions are grouped by the subsystem or pathway that their identifiers have in BiGG, VMH, KEGG or MetaCyc, so a group may be only a fragment of its pathway.

- NAD + CoA + 3-Oxo-2-methylpropanoate <-> NADH + CO2 + Propionyl-CoA in the cytosol. 2-Methyl-3-oxopropanoate:NAD+ oxidoreductase (CoA-propanoylating) (EC 1.2.1.27), encoded by BMF35_RS13070. KEGG R00922.
- ATP + CoA + Propionate <-> ADP + Phosphate + Propionyl-CoA in the cytosol. Propanoate:CoA ligase (ADP-forming) (EC 6.2.1.13), encoded by BMF35_RS11020. KEGG R00920.
- PPi + Propionyladenylate -> ATP + Propionate in the cytosol. ATP:propanoate adenylyltransferase (EC 6.2.1.1, 6.2.1.17), encoded by BMF35_RS11020. KEGG R01354.
- CoA + Propionyladenylate -> AMP + H+ + Propionyl-CoA in the cytosol. Propionyladenylate:CoA propionyltransferase (EC 6.2.1.1, 6.2.1.17), encoded by BMF35_RS11020. KEGG R00926.

Genes: BMF35_RS13070, BMF35_RS11020